Nitrogen metabolism in an organism or community that the file does not name
Subsystem of bin_7_unicycler (gzampieri/coco_paper), a genome-scale metabolic model of an organism or community that the file does not name. It holds 4 reactions and 4 genes.
The model file names no subsystems; reactions are grouped by the subsystem or pathway that their identifiers have in BiGG, VMH, KEGG or MetaCyc, so a group may be only a fragment of its pathway.

1. Allantoinase (ALLTN), EC 3.5.2.5
   Allantoin + H2O -> Allantoate + H+  (cytosol)
   Genes: bin_7_unicycler__11_30 or bin_7_unicycler__1_29

2. Carbamate kinase (CBMKr), EC 2.7.2.2
   ATP + CO2 + Ammonium <-> ADP + Carbamoyl phosphate + 2 H+  (cytosol)
   Genes: bin_7_unicycler__3_5

3. Nitrate reductase (Ubiquinol-8) (NO3R1bpp)
   Ubiquinol-8 [cytosol] + Nitrate [periplasm] -> Ubiquinone-8 [cytosol] + H2O [periplasm] + Nitrite [periplasm]

4. Ureidoglycolate hydrolase (UGLYCH), EC 3.5.3.19
   2 H+ + H2O + (-)-Ureidoglycolate -> CO2 + Glyoxylate + 2 Ammonium  (cytosol)
   Genes: bin_7_unicycler__6_28